Exchange and demand reactions in Achromobacter xylosoxidans
Subsystem of Achromobacter xylosoxidans GCA_039674625.1 (cristalzucsd/Achromobacter_xylosoxidans), a genome-scale metabolic model of Achromobacter xylosoxidans. It holds 356 reactions.

Boundary reactions, extracellular, both ways: Phosphate; CO2; Iron (Fe3+); H+; Manganese; Succinate; Fe2+; Zinc; Magnesium; Calcium; Nickel; Copper; Selenate; Co2+; H2O; Molybdate; Sulfate; Ammonium; Potassium; Sodium; Chloride; O2; Tungstate; Selenite.

Boundary reactions, extracellular, leaves the system: L-Methionine; L-Methionine Sulfoxide; N-Acetyl-D-glucosamine; Cellobiose; L-Carnitine; Hypoxanthine; L-Isoleucine; Choline; L-Lactate; L-Leucine; D-Gluconate; Nitrate; Ornithine; L-Glutamine; L-Proline; Glycerol; D-Mannose; Adenine; 4-Aminobutanoate; Acetate; 2-Oxoglutarate; L-Alanine; L-Arginine; L-Aspartate; Pyruvate; Thymidine; D-Ribose; L-Tyrosine; Cytidine; Deoxycytidine; Fumarate; D-Sorbitol; L-Glutamate; Guanine; Biotin; Putrescine; Spermidine; Thymine; Xanthosine; D-Glucose; Allantoin; Uracil; L-Valine; Xanthine; Deoxyguanosine; L-Arabinose; D-Fructose; D-Galactose; D-Xylose; Deoxyuridine; Formate; Glycine; Hydrogen; L-Lysine; L-Serine; Thiamin; L-Tryptophan; Deoxyinosine; FMN; Oxidized glutathione; Trimethylamine N-oxide; Acetaldehyde; Melibiose; Sucrose; Trehalose; Hexadecenoate (n-C16:1); D-Lactate; Tetradecenoate (n-C14:1); Hydrogen sulfide; Reduced glutathione; Meso-2,6-Diaminoheptanedioate; N-Acetylneuraminate; AMP; Dihydroxyacetone; L-Fucose; D-Methionine; L-tartrate; Taurine; Maltopentaose; D-Glyceraldehyde; D-Glucuronate; NMN; Urea; D-Fructose 6-phosphate; L-Rhamnose; Tetradecanoate (n-C14:0); Glycolate; D-Glucose 6-phosphate; 2-Dehydro-3-deoxy-D-gluconate; S-Methyl-L-methionine; D-Galactarate; L-Idonate; Indole; 3-hydroxycinnamic acid; Acetoacetate; N-Acetyl-D-mannosamine; D-Galacturonate; Adenosine; Inosine; Glycerol 3-phosphate; Butyrate (n-C4:0); Lactose; Octadecanoate (n-C18:0); Cob(I)alamin; Nicotinate; Deoxyadenosine; D-Serine; D-Glucosamine 6-phosphate; 1,5-Diaminopentane; Octadecenoate (n-C18:1); Cyanate; D-Galactonate; Glycine betaine; Sulfite; L-Ascorbate; Beta-Alanine; Agmatine; Myo-Inositol hexakisphosphate; Phosphonate; Hexanoate (n-C6:0); L-Lyxose; N-Acetylmuramate; Decanoate (n-C10:0); D-Allose; Octanoate (n-C8:0); Gamma-butyrobetaine; L-Xylulose; GDP; GTP; Trimethylamine; D-Fructuronate; Maltotriose; Cobinamide; Aerobactin; Coprogen; Methane; Adenosylcobalamin; Propionate (n-C3:0); Nitric oxide; Flavin adenine dinucleotide oxidized; Methanol; Fe(III)dicitrate; Fe(III)hydroxamate; Ferrichrome; Fe-enterobactin; Generic ferrioxamine-Fe-III; 3 AMP; Guanosine 3 phosphate; 3 UMP; (R)-Glycerate.

Boundary reactions, extracellular, leaves the system: (enterobacterial common antigen)x4 core oligosaccharide lipid A; D-Malate; Mercury charged 2; Protoheme; Methanesulfonate; 2',3'-Cyclic AMP; 2',3'-Cyclic GMP; 2',3'-Cyclic UMP; Sulfoacetate; Butanesulfonate; Ethanesulfonate; Tyramine; IMP; Fe(III)hydoxamate, unloaded; 2,3-diaminopropionate; Cadmium; Enterochelin; Ferrichrome minus Fe(III); Cys Gly; N,N'-diacetylchitobiose; GMP; Hydrogen peroxide; UMP; Pyridoxamine; Fructoselysine; Phosphoethanolamine KDO(2)-lipid (A); Hepta-acylated core oligosaccharide lipid A (E. coli); Ethanolamine; Hexadecanoate (n-C16:0); D-Glucarate; D-Alanine; D-Mannitol; Maltose; (R)-Pantothenate; L-Asparagine; Citrate; L-Malate; D-Glucosamine; Myo-Inositol; L-Phenylalanine; L-Threonine; Uridine; Dodecanoate (n-C12:0); Alpha-D-Ribose 5-phosphate; Glycerol 2-phosphate; Hepta-acylated KDO(2)-lipid (A); CMP; Maltohexaose; Cytosine; Ethanol; Sn-Glycero-3-phosphoethanolamine; Phenylacetaldehyde; L-Histidine; Dimethyl sulfoxide; (S)-Propane-1,2-diol; Phenylpropanoate; N-Acetyl-D-glucosamine 1-phosphate; Galactitol; D-Glucuronate 1-phosphate; L-Threonine O-3-phosphate; Formaldehyde; Pyridoxine; N-Acetyl-D-galactosamine; Sulfur dioxide; Dimethyl sulfide; N-Acetyl-D-galactosamine 1-phosphate; Hydrogen cyanide; Phosphotyrosine; UDP-N-acetyl-D-glucosamine; UDP-N-acetyl-D-galactosamine; UDPglucose; UDPgalactose; UDP-D-glucuronate; 1,4-alpha-D-glucan; O-Phospho-L-serine; Xanthosine 5'-phosphate; DAMP; DIMP C10H12N4O7P; Isethionic acid; Arsenite; Thiocyanate; Ferric 2,3-dihydroxybenzoylserine; Ferroxamine minus Fe(3); Sn-Glycero-3-phosphocholine; Glycerophosphoglycerol; Sn-Glycero-3-phospho-1-inositol; Glycerophosphoserine; Phenethylamine; 3,4-Dihydroxyphenylacetaldehyde; L-Cysteine; Guanosine; Orotate; 2(alpha-D-Mannosyl)-D-glycerate; L-methionine-R-sulfoxide; DGMP; 4-Hydroxyphenylacetaldehyde; 3-(3-hydroxy-phenyl)propionate; D-Mannose 6-phosphate; Thiosulfate; Nitrous oxide; Maltotetraose; D-Alanyl-D-alanine; DTMP; Lipoate; Pyridoxal; D-Glucose 1-phosphate; L-Prolinylglycine; Beta D-Galactose; DUMP; (R)-Propane-1,2-diol; Superoxide anion; Alpha-D-Galactose 1-phosphate; DCMP; 2',3'-Cyclic CMP; 3 CMP; Urate; Shikimate; Coprogen unloaded (no Fe(III)); Silver; D-Cysteine; O-Acetyl-L-serine; Cu+; Aerobactin minus Fe3; Dopamine; D-tartrate; L-Galactonate; L-Homoserine; D-Carnitine; L-alanine-D-glutamate-meso-2,6-diaminoheptanedioate-D-alanine; 5-Dehydro-D-gluconate; L-alanine-D-glutamate-meso-2,6-diaminoheptanedioate; Psicoselysine; N-Acetyl-D-glucosamine(anhydrous)N-Acetylmuramic acid; Propanal; L-alanine-D-glutamate; 5-Methylthio-D-ribose; L-alanine-L-glutamate; Tetracycline; Minocycline; Arbutin; D-Xylonate; (2R,4S)-2-methyl-2,3,3,4-tetrahydroxytetrahydrofuran; Doxorubicin; 2,3-Dihydroxypropane-1-sulfonate; Cesium ion; Fusidic acid; Methylphosphonic acid; Chloramphenicol; Novobiocin; 2 Deoxy D glucose.

Boundary reactions, extracellular, leaves the system: Sulphoquinovose; 4-aminobenzoyl-glutamate; Rifampin; 1-O-methyl-Beta-D-glucuronate; Quinate; 3-Hydroxypropanoate; 2-Oxobutanoate; Glyoxylate; Glycogen; Gamma-glutamyl-gamma aminobutyric acid; 4-Hydroxybenzoate; Oxalate; N-Acetyl-L-glutamate; D-Glutamate; L-Citrulline; Hydroxylamine; Gly asp L; Gly glu L; L alanylglycine; Gly pro L; Ala L asp L; Ala Gln; Ala L glu L; Ala His; Ala Leu; Ala L Thr L; Gly asn L; Gly Gln; Gly Met; Met L ala L.

Boundary reactions, cytoplasm, leaves the system: Uracil.

Boundary reactions, extracellular, closed by default: Nitrite.